# Metabolic pathways - Brucella ceti TE28753-12 (part 3 of 6)
KEGG pathway bcee01100
Organism: Brucella ceti TE28753-12 (Prokaryotes > Bacteria > Alphaproteobacteria > Brucella)
Genes are placed on KEGG's reference pathway by orthology. The organism may not use every step.
Only part of this genome's gene assignments is listed here.

Riboflavin biosynthesis, plants and bacteria, GTP => riboflavin/FMN/FAD (module M00125, partly present):
6) 5-Amino-6-(1-D-ribitylamino)uracil + L-3,4-Dihydroxybutan-2-one 4-phosphate <=> 6,7-Dimethyl-8-(D-ribityl)lumazine. 5-Amino-6-(1-D-ribitylamino)uracil + L-3,4-Dihydroxybutan-2-one 4-phosphate <=> 6,7-Dimethyl-8-(D-ribityl)lumazine + 2 H2O + Orthophosphate (R04457, EC 2.5.1.78). Catalysed by 6,7-dimethyl-8-ribityllumazine synthase: V568_101355, V568_200656.
7) 6,7-Dimethyl-8-(D-ribityl)lumazine <=> Riboflavin. 2 6,7-Dimethyl-8-(D-ribityl)lumazine <=> Riboflavin + 5-Amino-6-(1-D-ribitylamino)uracil (R00066, EC 2.5.1.9). Catalysed by riboflavin synthase: V568_101356.
8) Riboflavin <=> FMN. ATP + Riboflavin <=> ADP + FMN (R00549, EC 2.7.1.26). Catalysed by riboflavin kinase / FMN adenylyltransferase: V568_201175.
9) FMN <=> FAD. ATP + FMN <=> Diphosphate + FAD (R00161, EC 2.7.7.2). Catalysed by riboflavin kinase / FMN adenylyltransferase: V568_201175.

Leucine degradation, leucine => acetoacetate + acetyl-CoA (module M00036, partly present):
1) L-Leucine <=> 4-Methyl-2-oxopentanoate. L-Leucine + 2-Oxoglutarate <=> 4-Methyl-2-oxopentanoate + L-Glutamate (R01090, EC 2.6.1.42). Catalysed by branched-chain amino acid aminotransferase: V568_200683.
2) 4-Methyl-2-oxopentanoate + Enzyme N6-(lipoyl)lysine => [Dihydrolipoyllysine-residue (2-methylpropanoyl)transferase] S-(3-methylbutanoyl)dihydrolipoyllysine. 4-Methyl-2-oxopentanoate + Thiamin diphosphate <=> 3-Methyl-1-hydroxybutyl-ThPP + CO2 (R07601, EC 1.2.4.4). Catalysed by 2-oxoisovalerate dehydrogenase E1 component subunit alpha: V568_200836; 2-oxoisovalerate dehydrogenase E1 component subunit beta: V568_200835; 2-oxoisovalerate dehydrogenase E1 component: V568_200067. Then: 3-Methyl-1-hydroxybutyl-ThPP + Enzyme N6-(lipoyl)lysine <=> [Dihydrolipoyllysine-residue (2-methylpropanoyl)transferase] S-(3-methylbutanoyl)dihydrolipoyllysine + Thiamin diphosphate (R07602, EC 1.2.4.4). Catalysed by 2-oxoisovalerate dehydrogenase E1 component subunit alpha: V568_200836; 2-oxoisovalerate dehydrogenase E1 component subunit beta: V568_200835; 2-oxoisovalerate dehydrogenase E1 component: V568_200067.
3) [Dihydrolipoyllysine-residue (2-methylpropanoyl)transferase] S-(3-methylbutanoyl)dihydrolipoyllysine <=> 3-Methylbutanoyl-CoA + Enzyme N6-(dihydrolipoyl)lysine. Reaction R04097.
4) Enzyme N6-(dihydrolipoyl)lysine <=> Enzyme N6-(lipoyl)lysine. Reaction R07618 (V568_100149), as in step 6 of module M00009.
5) From the product of step 3: 3-Methylbutanoyl-CoA <=> 3-Methylcrotonyl-CoA. 3-Methylbutanoyl-CoA + FAD <=> 3-Methylcrotonyl-CoA + FADH2 (R04095, EC 1.3.8.4, 1.3.8.7). Catalysed by acyl-CoA dehydrogenase: V568_200553; isovaleryl-CoA dehydrogenase: V568_102192.
6) 3-Methylcrotonyl-CoA <=> 3-Methylglutaconyl-CoA. ATP + 3-Methylcrotonyl-CoA + HCO3- <=> ADP + Orthophosphate + 3-Methylglutaconyl-CoA (R04138, EC 6.4.1.4). Catalysed by 3-methylcrotonyl-CoA carboxylase alpha subunit: V568_102194.
7) 3-Methylglutaconyl-CoA <=> (S)-3-Hydroxy-3-methylglutaryl-CoA. (S)-3-Hydroxy-3-methylglutaryl-CoA <=> 3-Methylglutaconyl-CoA + H2O (R02085, EC 4.2.1.18). Catalysed by methylglutaconyl-CoA hydratase: V568_102196.
8) (S)-3-Hydroxy-3-methylglutaryl-CoA <=> Acetoacetate. (S)-3-Hydroxy-3-methylglutaryl-CoA <=> Acetyl-CoA + Acetoacetate (R01360, EC 4.1.3.4). Catalysed by hydroxymethylglutaryl-CoA lyase: V568_102195.

Lysine biosynthesis, succinyl-DAP pathway, aspartate => lysine (module M00016, partly present):
1) L-Aspartate <=> 4-Phospho-L-aspartate. ATP + L-Aspartate <=> ADP + 4-Phospho-L-aspartate (R00480, EC 2.7.2.4). Catalysed by aspartate kinase: V568_100196.
2) 4-Phospho-L-aspartate <=> L-Aspartate 4-semialdehyde. L-Aspartate 4-semialdehyde + Orthophosphate + NADP+ <=> 4-Phospho-L-aspartate + NADPH + H+ (R02291, EC 1.2.1.11). Catalysed by aspartate-semialdehyde dehydrogenase: V568_200456.
3) L-Aspartate 4-semialdehyde <=> (2S,4S)-4-Hydroxy-2,3,4,5-tetrahydrodipicolinate. L-Aspartate 4-semialdehyde + Pyruvate <=> (2S,4S)-4-Hydroxy-2,3,4,5-tetrahydrodipicolinate + H2O (R10147, EC 4.3.3.7). Catalysed by 4-hydroxy-tetrahydrodipicolinate synthase: dapA (V568_101483), V568_200965.
4) (2S,4S)-4-Hydroxy-2,3,4,5-tetrahydrodipicolinate <=> 2,3,4,5-Tetrahydrodipicolinate. 2,3,4,5-Tetrahydrodipicolinate + NAD+ + H2O <=> (2S,4S)-4-Hydroxy-2,3,4,5-tetrahydrodipicolinate + NADH + H+ (R04198, EC 1.17.1.8). Catalysed by 4-hydroxy-tetrahydrodipicolinate reductase: V568_200274. Alternatively: 2,3,4,5-Tetrahydrodipicolinate + NADP+ + H2O <=> (2S,4S)-4-Hydroxy-2,3,4,5-tetrahydrodipicolinate + NADPH + H+ (R04199, EC 1.17.1.8). Catalysed by 4-hydroxy-tetrahydrodipicolinate reductase: V568_200274.
5) 2,3,4,5-Tetrahydrodipicolinate <=> N-Succinyl-2-L-amino-6-oxoheptanedioate. Reaction R04365.
6) N-Succinyl-2-L-amino-6-oxoheptanedioate <=> N-Succinyl-LL-2,6-diaminoheptanedioate. N-Succinyl-LL-2,6-diaminoheptanedioate + 2-Oxoglutarate <=> N-Succinyl-2-L-amino-6-oxoheptanedioate + L-Glutamate (R04475, EC 2.6.1.17). Catalysed by acetylornithine/N-succinyldiaminopimelate aminotransferase: V568_101841.
7) N-Succinyl-LL-2,6-diaminoheptanedioate <=> LL-2,6-Diaminoheptanedioate. Reaction R02734.
8) LL-2,6-Diaminoheptanedioate <=> meso-2,6-Diaminoheptanedioate (R02735, EC 5.1.1.7). Catalysed by diaminopimelate epimerase: V568_100138.
9) meso-2,6-Diaminoheptanedioate <=> L-Lysine. meso-2,6-Diaminoheptanedioate <=> L-Lysine + CO2 (R00451, EC 4.1.1.20). Catalysed by diaminopimelate decarboxylase: V568_100088.

Methionine biosynthesis, aspartate => homoserine => methionine (module M00017, partly present):
1) L-Aspartate <=> 4-Phospho-L-aspartate. Reaction R00480 (V568_100196), as in step 1 of module M00016.
2) 4-Phospho-L-aspartate <=> L-Aspartate 4-semialdehyde. Reaction R02291 (V568_200456), as in step 2 of module M00016.
3) L-Aspartate 4-semialdehyde <=> L-Homoserine. L-Homoserine + NAD+ <=> L-Aspartate 4-semialdehyde + NADH + H+ (R01773, EC 1.1.1.3). Catalysed by homoserine dehydrogenase: V568_100800. Alternatively: L-Homoserine + NADP+ <=> L-Aspartate 4-semialdehyde + NADPH + H+ (R01775, EC 1.1.1.3). Catalysed by homoserine dehydrogenase: V568_100800.
4) L-Homoserine <=> O-Succinyl-L-homoserine. Succinyl-CoA + L-Homoserine <=> CoA + O-Succinyl-L-homoserine (R01777, EC 2.3.1.46). Catalysed by homoserine O-succinyltransferase/O-acetyltransferase: metA (V568_200872).
5) O-Succinyl-L-homoserine <=> L-Cystathionine. Reaction R03260.
6) From the product of step 3: L-Homoserine <=> O-Phospho-L-homoserine. ATP + L-Homoserine <=> ADP + O-Phospho-L-homoserine (R01771, EC 2.7.1.39). Catalysed by homoserine kinase type II: V568_101665.
7) O-Phospho-L-homoserine <=> L-Cystathionine. Reaction R13363.
8) L-Cystathionine <=> L-Homocysteine. L-Cystathionine + H2O <=> L-Homocysteine + Ammonia + Pyruvate (R01286, EC 4.4.1.13). Catalysed by cysteine-S-conjugate beta-lyase: metC (V568_101383).
9) L-Homocysteine <=> L-Methionine. 5-Methyltetrahydrofolate + L-Homocysteine <=> Tetrahydrofolate + L-Methionine (R00946, EC 2.1.1.13). Catalysed by 5-methyltetrahydrofolate--homocysteine methyltransferase: V568_102006.

Cobalamin biosynthesis, cobyrinate a,c-diamide => cobalamin (module M00122, partly present):
1) Cob(II)yrinate a,c diamide <=> Adenosyl cobyrinate a,c diamide. 2 ATP + 2 Cob(II)yrinate a,c diamide + [Reduced NADPH---hemoprotein reductase] <=> 2 Triphosphate + 2 Adenosyl cobyrinate a,c diamide + [Oxidized NADPH---hemoprotein reductase] (R12184, EC 2.5.1.17). Catalysed by cob(I)alamin adenosyltransferase: V568_100097; cob(I)alamin adenosyltransferase: V568_100766.
2) Adenosyl cobyrinate a,c diamide <=> Adenosyl cobyrinate hexaamide. Reaction R05225.
3) Adenosyl cobyrinate hexaamide <=> Adenosyl cobinamide. ATP + Adenosyl cobyrinate hexaamide + (R)-1-Aminopropan-2-ol <=> ADP + Orthophosphate + Adenosyl cobinamide (R07302, EC 6.3.1.10). Catalysed by cobalamin biosynthesis protein CobC: V568_100776; adenosylcobinamide-phosphate synthase: cobD_1 (V568_100777).
4) Adenosyl cobinamide <=> Adenosyl cobinamide phosphate. Adenosyl cobinamide + ATP <=> Adenosyl cobinamide phosphate + ADP (R05221, EC 2.7.1.156). Catalysed by adenosylcobinamide kinase / adenosylcobinamide-phosphate guanylyltransferase: V568_100760. Alternatively: Adenosyl cobinamide + GTP <=> Adenosyl cobinamide phosphate + GDP (R06558, EC 2.7.1.156). Catalysed by adenosylcobinamide kinase / adenosylcobinamide-phosphate guanylyltransferase: V568_100760.
  Alternative to steps 3-4: Adenosyl cobyrinate hexaamide <=> Adenosyl cobinamide phosphate. Adenosyl cobyrinate hexaamide + D-1-Aminopropan-2-ol O-phosphate + ATP <=> Adenosyl cobinamide phosphate + ADP + Orthophosphate (R06529, EC 6.3.1.10). Catalysed by cobalamin biosynthesis protein CobC: V568_100776; adenosylcobinamide-phosphate synthase: cobD_1.
5) Adenosyl cobinamide phosphate <=> Adenosine-GDP-cobinamide. Adenosyl cobinamide phosphate + GTP <=> Adenosine-GDP-cobinamide + Diphosphate (R05222, EC 2.7.7.62). Catalysed by adenosylcobinamide kinase / adenosylcobinamide-phosphate guanylyltransferase: V568_100760.
6) New starting compound: Dimethylbenzimidazole <=> N1-(5-Phospho-alpha-D-ribosyl)-5,6-dimethylbenzimidazole. Nicotinate D-ribonucleotide + Dimethylbenzimidazole <=> Nicotinate + N1-(5-Phospho-alpha-D-ribosyl)-5,6-dimethylbenzimidazole + H+ (R04148, EC 2.4.2.21). Catalysed by nicotinate-nucleotide--dimethylbenzimidazole phosphoribosyltransferase: cobT (V568_101247).
7) N1-(5-Phospho-alpha-D-ribosyl)-5,6-dimethylbenzimidazole <=> alpha-Ribazole. Reaction R04594.
8) Adenosine-GDP-cobinamide + alpha-Ribazole <=> Cobamide coenzyme. Cobamide coenzyme + GMP <=> Adenosine-GDP-cobinamide + alpha-Ribazole (R05223, EC 2.7.8.26). Catalysed by adenosylcobinamide-GDP ribazoletransferase: V568_101248.

Pimeloyl-ACP biosynthesis, BioC-BioH pathway, malonyl-ACP => pimeloyl-ACP (module M00572, partly present):
1) Malonyl-[acyl-carrier protein] <=> Malonyl-[acp] methyl ester. Reaction R09543.
2) Malonyl-[acp] methyl ester <=> 3-Ketoglutaryl-[acp] methyl ester. Malonyl-[acp] methyl ester + Malonyl-[acyl-carrier protein] <=> 3-Ketoglutaryl-[acp] methyl ester + CO2 + Acyl-carrier protein (R10115, EC 2.3.1.179, 2.3.1.41). Catalysed by 3-oxoacyl-[acyl-carrier-protein] synthase I: V568_102228; 3-oxoacyl-[acyl-carrier-protein] synthase II: V568_101259, V568_101260, V568_101683.
3) 3-Ketoglutaryl-[acp] methyl ester <=> 3-Hydroxyglutaryl-[acp] methyl ester. 3-Ketoglutaryl-[acp] methyl ester + NADPH + H+ <=> 3-Hydroxyglutaryl-[acp] methyl ester + NADP+ (R10116, EC 1.1.1.100). Catalysed by 3-oxoacyl-[acyl-carrier protein] reductase: V568_101685, V568_200069, fabG, V568_200580, V568_200977.
4) 3-Hydroxyglutaryl-[acp] methyl ester <=> Enoylglutaryl-[acp] methyl ester. 3-Hydroxyglutaryl-[acp] methyl ester <=> Enoylglutaryl-[acp] methyl ester + H2O (R10117, EC 4.2.1.59). Catalysed by 3-hydroxyacyl-[acyl-carrier-protein] dehydratase: fabZ.
5) Enoylglutaryl-[acp] methyl ester <=> Glutaryl-[acp] methyl ester. Enoylglutaryl-[acp] methyl ester + NADPH + H+ <=> Glutaryl-[acp] methyl ester + NADP+ (R10118, EC 1.3.1.10). Catalysed by enoyl-[acyl-carrier protein] reductase I: V568_101724, V568_102229.
6) Glutaryl-[acp] methyl ester <=> 3-Ketopimeloyl-[acp] methyl ester. Glutaryl-[acp] methyl ester + Malonyl-[acyl-carrier protein] <=> 3-Ketopimeloyl-[acp] methyl ester + CO2 + Acyl-carrier protein (R10119, EC 2.3.1.179, 2.3.1.41). Catalysed by 3-oxoacyl-[acyl-carrier-protein] synthase I: V568_102228; 3-oxoacyl-[acyl-carrier-protein] synthase II: V568_101259, V568_101260, V568_101683.
7) 3-Ketopimeloyl-[acp] methyl ester <=> 3-Hydroxypimeloyl-[acp] methyl ester. 3-Ketopimeloyl-[acp] methyl ester + NADPH + H+ <=> 3-Hydroxypimeloyl-[acp] methyl ester + NADP+ (R10120, EC 1.1.1.100). Catalysed by 3-oxoacyl-[acyl-carrier protein] reductase: V568_101685, V568_200069, fabG, V568_200580, V568_200977.
8) 3-Hydroxypimeloyl-[acp] methyl ester <=> Enoylpimeloyl-[acp] methyl ester. 3-Hydroxypimeloyl-[acp] methyl ester <=> Enoylpimeloyl-[acp] methyl ester + H2O (R10121, EC 4.2.1.59). Catalysed by 3-hydroxyacyl-[acyl-carrier-protein] dehydratase: fabZ.
9) Enoylpimeloyl-[acp] methyl ester <=> Pimeloyl-[acyl-carrier protein] methyl ester. Enoylpimeloyl-[acp] methyl ester + NADPH + H+ <=> Pimeloyl-[acyl-carrier protein] methyl ester + NADP+ (R10122, EC 1.3.1.10). Catalysed by enoyl-[acyl-carrier protein] reductase I: V568_101724, V568_102229.
10) Pimeloyl-[acyl-carrier protein] methyl ester <=> Pimeloyl-[acyl-carrier protein]. Reaction R09725.

Cobalamin biosynthesis, aerobic, uroporphyrinogen III => precorrin 2 => cobyrinate a,c-diamide (module M00925, partly present):
1) Uroporphyrinogen III <=> Precorrin 2. Reaction R03194 (V568_102015, V568_100774), as in step 1 of module M00924.
2) Precorrin 2 <=> Precorrin 3A. S-Adenosyl-L-methionine + Precorrin 2 <=> S-Adenosyl-L-homocysteine + Precorrin 3A + H+ (R03948, EC 2.1.1.130). Catalysed by precorrin-2/cobalt-factor-2 C20-methyltransferase: V568_100784.
3) Precorrin 3A <=> Precorrin 3B. Reaction R05217.
4) Precorrin 3B <=> Precorrin 4. Reaction R05180.
5) Precorrin 4 <=> Precorrin 5. S-Adenosyl-L-methionine + Precorrin 4 <=> S-Adenosyl-L-homocysteine + Precorrin 5 (R05181, EC 2.1.1.133). Catalysed by precorrin-4/cobalt-precorrin-4 C11-methyltransferase: V568_100771.
6) Precorrin 5 <=> Precorrin 6X. Reaction R05219.
7) Precorrin 6X <=> Precorrin 6Y. Precorrin 6Y + NADP+ <=> Precorrin 6X + NADPH + H+ (R05150, EC 1.3.1.54). Catalysed by precorrin-6A/cobalt-precorrin-6A reductase: V568_100772.
8) Precorrin 6Y <=> Precorrin 8X. 2 S-Adenosyl-L-methionine + Precorrin 6Y <=> 2 S-Adenosyl-L-homocysteine + Precorrin 8X + CO2 (R05149, EC 2.1.1.132). Catalysed by precorrin-6B C5,15-methyltransferase / cobalt-precorrin-6B C5,C15-methyltransferase: V568_100788.
9) Precorrin 8X <=> Hydrogenobyrinate (R05177, EC 5.4.99.61). Catalysed by precorrin-8X/cobalt-precorrin-8 methylmutase: V568_100785.
10) Hydrogenobyrinate <=> Hydrogenobyrinate a,c diamide. Hydrogenobyrinate + 2 L-Glutamine + 2 ATP + 2 H2O <=> Hydrogenobyrinate a,c diamide + 2 Orthophosphate + 2 L-Glutamate + 2 ADP (R05224, EC 6.3.5.9). Catalysed by cobyrinic acid a,c-diamide synthase: V568_100775.
11) Hydrogenobyrinate a,c diamide <=> Cob(II)yrinate a,c diamide. Hydrogenobyrinate a,c diamide + Cobalt ion + ATP + H2O <=> Cob(II)yrinate a,c diamide + Orthophosphate + ADP + H+ (R05227, EC 6.6.1.2). Catalysed by cobaltochelatase CobS: V568_100049; cobaltochelatase CobT: V568_100050.

KDO2-lipid A biosynthesis, Raetz pathway, LpxL-LpxM type (module M00060, partly present):
1) UDP-N-acetyl-alpha-D-glucosamine <=> UDP-3-O-(3-hydroxytetradecanoyl)-N-acetylglucosamine. (3R)-3-Hydroxytetradecanoyl-[acyl-carrier protein] + UDP-N-acetyl-alpha-D-glucosamine <=> Acyl-carrier protein + UDP-3-O-(3-hydroxytetradecanoyl)-N-acetylglucosamine (R04567, EC 2.3.1.129). Catalysed by UDP-N-acetylglucosamine acyltransferase: V568_100928.
2) UDP-3-O-(3-hydroxytetradecanoyl)-N-acetylglucosamine <=> UDP-3-O-(3-hydroxytetradecanoyl)-D-glucosamine. UDP-3-O-(3-hydroxytetradecanoyl)-N-acetylglucosamine + H2O <=> UDP-3-O-(3-hydroxytetradecanoyl)-D-glucosamine + Acetate (R04587, EC 3.5.1.108). Catalysed by UDP-3-O-[3-hydroxymyristoyl] N-acetylglucosamine deacetylase: V568_100642.
3) UDP-3-O-(3-hydroxytetradecanoyl)-D-glucosamine <=> UDP-2,3-bis(3-hydroxytetradecanoyl)glucosamine. UDP-3-O-(3-hydroxytetradecanoyl)-D-glucosamine + (3R)-3-Hydroxytetradecanoyl-[acyl-carrier protein] <=> UDP-2,3-bis(3-hydroxytetradecanoyl)glucosamine + Acyl-carrier protein (R04550, EC 2.3.1.191). Catalysed by UDP-3-O-[3-hydroxymyristoyl] glucosamine N-acyltransferase: V568_100926.
4) UDP-2,3-bis(3-hydroxytetradecanoyl)glucosamine <=> Lipid X. Reaction R04549.
5) UDP-2,3-bis(3-hydroxytetradecanoyl)glucosamine + Lipid X <=> Lipid A disaccharide. UDP-2,3-bis(3-hydroxytetradecanoyl)glucosamine + Lipid X <=> UDP + Lipid A disaccharide (R04606, EC 2.4.1.182). Catalysed by lipid-A-disaccharide synthase: V568_100930.
6) Lipid A disaccharide <=> 2,3,2'3'-Tetrakis(3-hydroxytetradecanoyl)-D-glucosaminyl-1,6-beta-D-glucosamine 1,4'-bisphosphate. Reaction R04657.
7) 2,3,2'3'-Tetrakis(3-hydroxytetradecanoyl)-D-glucosaminyl-1,6-beta-D-glucosamine 1,4'-bisphosphate <=> 3-Deoxy-D-manno-octulosonyl-lipid IV(A). 2,3,2'3'-Tetrakis(3-hydroxytetradecanoyl)-D-glucosaminyl-1,6-beta-D-glucosamine 1,4'-bisphosphate + CMP-3-deoxy-D-manno-octulosonate <=> 3-Deoxy-D-manno-octulosonyl-lipid IV(A) + CMP (R04658, EC 2.4.99.12). Catalysed by 3-deoxy-D-manno-octulosonic-acid transferase: V568_201156.
8) 3-Deoxy-D-manno-octulosonyl-lipid IV(A) <=> KDO2-lipid IVA. 3-Deoxy-D-manno-octulosonyl-lipid IV(A) + CMP-3-deoxy-D-manno-octulosonate <=> KDO2-lipid IVA + CMP (R05074, EC 2.4.99.13). Catalysed by 3-deoxy-D-manno-octulosonic-acid transferase: V568_201156.
9) KDO2-lipid IVA <=> Lauroyl-KDO2-lipid IV(A). Dodecanoyl-[acyl-carrier protein] + KDO2-lipid IVA <=> Lauroyl-KDO2-lipid IV(A) + Acyl-carrier protein (R05146, EC 2.3.1.241). Catalysed by Kdo2-lipid IVA lauroyltransferase/acyltransferase: V568_101262.
10) Lauroyl-KDO2-lipid IV(A) <=> KDO2-lipid A. Reaction R05075.

Gluconeogenesis, oxaloacetate => fructose-6P (module M00003, partly present):
1) Oxaloacetate <=> Phosphoenolpyruvate. ATP + Oxaloacetate <=> ADP + Phosphoenolpyruvate + CO2 (R00341, EC 4.1.1.49). Catalysed by phosphoenolpyruvate carboxykinase (ATP): pckA (V568_102314).
2) Phosphoenolpyruvate <=> 2-Phospho-D-glycerate. 2-Phospho-D-glycerate <=> Phosphoenolpyruvate + H2O (R00658, EC 4.2.1.11). Catalysed by enolase 1/2/3: V568_100948.
3) 2-Phospho-D-glycerate <=> 3-Phospho-D-glycerate (R01518, EC 5.4.2.11). Catalysed by 2,3-bisphosphoglycerate-dependent phosphoglycerate mutase: V568_200273.
4) 3-Phospho-D-glycerate <=> 3-Phospho-D-glyceroyl phosphate. Reaction R01512 (pgk), as in step 2 of module M00165.
5) 3-Phospho-D-glyceroyl phosphate <=> D-Glyceraldehyde 3-phosphate. Reaction R01061 (V568_100334), as in step 3 of module M00165.
6) D-Glyceraldehyde 3-phosphate <=> Glycerone phosphate. Reaction R01015.
7) Glycerone phosphate + D-Glyceraldehyde 3-phosphate <=> D-Fructose 1,6-bisphosphate. Reaction R01068 (V568_200473), as in step 5 of module M00165.
8) D-Fructose 1,6-bisphosphate <=> D-Fructose 6-phosphate. Reaction R00762 (V568_200472, glpX), as in step 6 of module M00165.

C5 isoprenoid biosynthesis, non-mevalonate pathway (module M00096, partly present):
1) D-Glyceraldehyde 3-phosphate + Pyruvate <=> 1-Deoxy-D-xylulose 5-phosphate. Pyruvate + D-Glyceraldehyde 3-phosphate <=> 1-Deoxy-D-xylulose 5-phosphate + CO2 (R05636, EC 2.2.1.7). Catalysed by 1-deoxy-D-xylulose-5-phosphate synthase: V568_101709.
2) 1-Deoxy-D-xylulose 5-phosphate <=> 2-C-Methyl-D-erythritol 4-phosphate. Reaction R05688.
3) 2-C-Methyl-D-erythritol 4-phosphate <=> 4-(Cytidine 5'-diphospho)-2-C-methyl-D-erythritol. 2-C-Methyl-D-erythritol 4-phosphate + CTP <=> 4-(Cytidine 5'-diphospho)-2-C-methyl-D-erythritol + Diphosphate (R05633, EC 2.7.7.60). Catalysed by 2-C-methyl-D-erythritol 4-phosphate cytidylyltransferase / 2-C-methyl-D-erythritol 2,4-cyclodiphosphate synthase: ispDF (V568_100962).
4) 4-(Cytidine 5'-diphospho)-2-C-methyl-D-erythritol <=> 2-Phospho-4-(cytidine 5'-diphospho)-2-C-methyl-D-erythritol. 4-(Cytidine 5'-diphospho)-2-C-methyl-D-erythritol + ATP <=> 2-Phospho-4-(cytidine 5'-diphospho)-2-C-methyl-D-erythritol + ADP (R05634, EC 2.7.1.148). Catalysed by 4-diphosphocytidyl-2-C-methyl-D-erythritol kinase: V568_101750.
5) 2-Phospho-4-(cytidine 5'-diphospho)-2-C-methyl-D-erythritol <=> 2-C-Methyl-D-erythritol 2,4-cyclodiphosphate. 2-Phospho-4-(cytidine 5'-diphospho)-2-C-methyl-D-erythritol <=> 2-C-Methyl-D-erythritol 2,4-cyclodiphosphate + CMP (R05637, EC 4.6.1.12). Catalysed by 2-C-methyl-D-erythritol 4-phosphate cytidylyltransferase / 2-C-methyl-D-erythritol 2,4-cyclodiphosphate synthase: ispDF.
6) 2-C-Methyl-D-erythritol 2,4-cyclodiphosphate <=> 1-Hydroxy-2-methyl-2-butenyl 4-diphosphate. 2-C-Methyl-D-erythritol 2,4-cyclodiphosphate + 2 Reduced ferredoxin <=> 1-Hydroxy-2-methyl-2-butenyl 4-diphosphate + H2O + 2 Oxidized ferredoxin (R08689, EC 1.17.7.1). Catalysed by (E)-4-hydroxy-3-methylbut-2-enyl-diphosphate synthase: ispG (V568_100290). Alternatively: 1-Hydroxy-2-methyl-2-butenyl 4-diphosphate + H2O + Oxidized flavodoxin <=> 2-C-Methyl-D-erythritol 2,4-cyclodiphosphate + Reduced flavodoxin (R10859, EC 1.17.7.3). Catalysed by (E)-4-hydroxy-3-methylbut-2-enyl-diphosphate synthase: ispG.
7) 1-Hydroxy-2-methyl-2-butenyl 4-diphosphate <=> Isopentenyl diphosphate. 1-Hydroxy-2-methyl-2-butenyl 4-diphosphate + 2 Reduced ferredoxin + 2 H+ <=> Isopentenyl diphosphate + 2 Oxidized ferredoxin + H2O (R05884, EC 1.17.7.4). Catalysed by 4-hydroxy-3-methylbut-2-en-1-yl diphosphate reductase: ispH (V568_101666).
8) Isopentenyl diphosphate <=> Dimethylallyl diphosphate. Reaction R01123.

Ubiquinone biosynthesis, O2-independent, prokaryotes, chorismate (+ polyprenyl-PP) => ubiquinol (module M00989, partly present):
1) Chorismate <=> 4-Hydroxybenzoate. Reaction R01302.
2) 4-Hydroxybenzoate + all-trans-Polyprenyl diphosphate <=> 4-Hydroxy-3-polyprenylbenzoate. all-trans-Polyprenyl diphosphate + 4-Hydroxybenzoate <=> 4-Hydroxy-3-polyprenylbenzoate + Diphosphate (R05000, EC 2.5.1.39). Catalysed by 4-hydroxybenzoate polyprenyltransferase: V568_101728.
3) 4-Hydroxy-3-polyprenylbenzoate <=> 2-Polyprenylphenol. 2-Polyprenylphenol + CO2 <=> 4-Hydroxy-3-polyprenylbenzoate (R04985, EC 4.1.1.98). Catalysed by 4-hydroxy-3-polyprenylbenzoate decarboxylase: ubiD (V568_201074); flavin prenyltransferase: V568_201073.
4) 2-Polyprenylphenol <=> 2-Polyprenyl-6-hydroxyphenol. 2-Polyprenylphenol + Prephenate + Acceptor <=> 2-Polyprenyl-6-hydroxyphenol + Phenylpyruvate + CO2 + Reduced acceptor (R13439, EC 1.97.1.15). Catalysed by 2-(all-trans-polyprenyl)phenol 6-hydroxylase (prephenate) UbiU: V568_201076; 2-(all-trans-polyprenyl)phenol 6-hydroxylase (prephenate) UbiV: V568_201077.
5) 2-Polyprenyl-6-hydroxyphenol <=> 2-Polyprenyl-6-methoxyphenol. 2-Polyprenyl-6-hydroxyphenol + S-Adenosyl-L-methionine <=> 2-Polyprenyl-6-methoxyphenol + S-Adenosyl-L-homocysteine (R08769, EC 2.1.1.222). Catalysed by 2-polyprenyl-6-hydroxyphenyl methylase / 3-demethylubiquinone-9 3-methyltransferase: V568_100195.
6) 2-Polyprenyl-6-methoxyphenol <=> 2-Methoxy-6-all-trans-polyprenyl-1,4-benzoquinol. 2-Polyprenyl-6-methoxyphenol + Prephenate + Acceptor <=> 2-Methoxy-6-all-trans-polyprenyl-1,4-benzoquinol + Phenylpyruvate + CO2 + Reduced acceptor (R13440, EC 1.97.1.15). Catalysed by 2-(all-trans-polyprenyl)phenol 6-hydroxylase (prephenate) UbiU: V568_201076; 2-(all-trans-polyprenyl)phenol 6-hydroxylase (prephenate) UbiV: V568_201077.
7) 2-Methoxy-6-all-trans-polyprenyl-1,4-benzoquinol <=> 5-Methoxy-2-methyl-3-(all-trans-polyprenyl)benzene-1,4-diol. S-Adenosyl-L-methionine + 2-Methoxy-6-all-trans-polyprenyl-1,4-benzoquinol <=> S-Adenosyl-L-homocysteine + 5-Methoxy-2-methyl-3-(all-trans-polyprenyl)benzene-1,4-diol (R09737, EC 2.1.1.201). Catalysed by demethylmenaquinone methyltransferase / 2-methoxy-6-polyprenyl-1,4-benzoquinol methylase: V568_200257.
8) 5-Methoxy-2-methyl-3-(all-trans-polyprenyl)benzene-1,4-diol <=> 3-Demethylubiquinol. 5-Methoxy-2-methyl-3-(all-trans-polyprenyl)benzene-1,4-diol + Prephenate + Acceptor <=> 3-Demethylubiquinol + Phenylpyruvate + CO2 + Reduced acceptor (R13441, EC 1.97.1.15). Catalysed by 2-(all-trans-polyprenyl)phenol 6-hydroxylase (prephenate) UbiU: V568_201076; 2-(all-trans-polyprenyl)phenol 6-hydroxylase (prephenate) UbiV: V568_201077.
9) 3-Demethylubiquinol <=> Ubiquinol. S-Adenosyl-L-methionine + 3-Demethylubiquinol <=> S-Adenosyl-L-homocysteine + Ubiquinol (R12657, EC 2.1.1.64). Catalysed by 2-polyprenyl-6-hydroxyphenyl methylase / 3-demethylubiquinone-9 3-methyltransferase: V568_100195.

De novo pyrimidine biosynthesis, glutamine (+ PRPP) => UMP (module M00051, partly present):
1) L-Glutamine <=> Carbamoyl phosphate. 2 ATP + L-Glutamine + HCO3- + H2O <=> 2 ADP + Orthophosphate + L-Glutamate + Carbamoyl phosphate (R00575, EC 6.3.5.5). Catalysed by carbamoyl-phosphate synthase large subunit: V568_100572, V568_100573; carbamoyl-phosphate synthase small subunit: V568_100577.
2) Carbamoyl phosphate <=> N-Carbamoyl-L-aspartate. Carbamoyl phosphate + L-Aspartate <=> Orthophosphate + N-Carbamoyl-L-aspartate (R01397, EC 2.1.3.2). Catalysed by aspartate carbamoyltransferase catalytic subunit: V568_200744.
3) N-Carbamoyl-L-aspartate <=> (S)-Dihydroorotate. (S)-Dihydroorotate + H2O <=> N-Carbamoyl-L-aspartate (R01993, EC 3.5.2.3). Catalysed by dihydroorotase: V568_101461, V568_200743.
4) (S)-Dihydroorotate <=> Orotate. (S)-Dihydroorotate + Quinone <=> Orotate + Hydroquinone (R01868, EC 1.3.5.2). Catalysed by dihydroorotate dehydrogenase: V568_101830.
5) Orotate + 5-Phospho-alpha-D-ribose 1-diphosphate <=> Orotidine 5'-phosphate. Orotidine 5'-phosphate + Diphosphate <=> Orotate + 5-Phospho-alpha-D-ribose 1-diphosphate (R01870, EC 2.4.2.10). Catalysed by orotate phosphoribosyltransferase: V568_101476.
6) Orotidine 5'-phosphate <=> UMP. Orotidine 5'-phosphate <=> UMP + CO2 (R00965, EC 4.1.1.23). Catalysed by orotidine-5'-phosphate decarboxylase: pyrF (V568_102270).

Tryptophan biosynthesis, chorismate => tryptophan (module M00023, partly present):
1) Chorismate <=> Anthranilate. Chorismate + Ammonia <=> Anthranilate + Pyruvate + H2O (R00985, EC 4.1.3.27). Catalysed by anthranilate synthase: V568_100495. Alternatively: Chorismate + L-Glutamine <=> Anthranilate + Pyruvate + L-Glutamate (R00986, EC 4.1.3.27). Catalysed by anthranilate synthase: V568_100495.
2) Anthranilate <=> N-(5-Phospho-D-ribosyl)anthranilate. N-(5-Phospho-D-ribosyl)anthranilate + Diphosphate <=> Anthranilate + 5-Phospho-alpha-D-ribose 1-diphosphate (R01073, EC 2.4.2.18). Catalysed by anthranilate phosphoribosyltransferase: V568_100940.
3) N-(5-Phospho-D-ribosyl)anthranilate <=> 1-(2-Carboxyphenylamino)-1-deoxy-D-ribulose 5-phosphate (R03509, EC 5.3.1.24). Catalysed by phosphoribosylanthranilate isomerase: V568_102290.
4) 1-(2-Carboxyphenylamino)-1-deoxy-D-ribulose 5-phosphate <=> Indoleglycerol phosphate. 1-(2-Carboxyphenylamino)-1-deoxy-D-ribulose 5-phosphate <=> Indoleglycerol phosphate + CO2 + H2O (R03508, EC 4.1.1.48). Catalysed by indole-3-glycerol phosphate synthase: V568_100939.
5) Indoleglycerol phosphate <=> L-Tryptophan. Reaction R02722.

Pyridoxal phosphate biosynthesis, erythrose-4P => pyridoxal-P (module M00124, partly present):
1) D-Erythrose 4-phosphate <=> 4-Phospho-D-erythronate. Reaction R01825.
2) 4-Phospho-D-erythronate <=> 2-Oxo-3-hydroxy-4-phosphobutanoate. Reaction R04210.
3) 2-Oxo-3-hydroxy-4-phosphobutanoate <=> O-Phospho-4-hydroxy-L-threonine. O-Phospho-4-hydroxy-L-threonine + 2-Oxoglutarate <=> 2-Oxo-3-hydroxy-4-phosphobutanoate + L-Glutamate (R05085, EC 2.6.1.52). Catalysed by phosphoserine aminotransferase: V568_100375.
4) O-Phospho-4-hydroxy-L-threonine <=> 2-Amino-3-oxo-4-phosphonooxybutyrate. O-Phospho-4-hydroxy-L-threonine + NAD+ <=> 2-Amino-3-oxo-4-phosphonooxybutyrate + NADH + H+ (R05681, EC 1.1.1.262). Catalysed by 4-hydroxythreonine-4-phosphate dehydrogenase: pdxA (V568_101445).
5) 2-Amino-3-oxo-4-phosphonooxybutyrate <=> 3-Amino-2-oxopropyl phosphate. 2-Amino-3-oxo-4-phosphonooxybutyrate <=> 3-Amino-2-oxopropyl phosphate + CO2 (R07406, EC 1.1.1.262). Catalysed by 4-hydroxythreonine-4-phosphate dehydrogenase: pdxA.
6) 3-Amino-2-oxopropyl phosphate <=> Pyridoxine phosphate. 3-Amino-2-oxopropyl phosphate + 1-Deoxy-D-xylulose 5-phosphate <=> Pyridoxine phosphate + Orthophosphate + 2 H2O (R05838, EC 2.6.99.2). Catalysed by pyridoxine 5-phosphate synthase: V568_100683.
7) Pyridoxine phosphate <=> Pyridoxal phosphate. Pyridoxine phosphate + Oxygen <=> Hydrogen peroxide + Pyridoxal phosphate (R00278, EC 1.4.3.5). Catalysed by pyridoxamine 5'-phosphate oxidase: pdxH (V568_101727).

Betaine degradation, bacteria, betaine => pyruvate (module M00975, partly present):
1) Betaine <=> N,N-Dimethylglycine. Betaine + NADH + H+ + Oxygen <=> N,N-Dimethylglycine + NAD+ + Formaldehyde + H2O (R13016, EC 1.14.13.251). Catalysed by glycine betaine monooxygenase A: V568_100604; glycine betaine monooxygenase B: V568_100603.
2) N,N-Dimethylglycine <=> Sarcosine. Reaction R01564 or R01565 or R13028.
3) Sarcosine <=> Glycine. Sarcosine + H2O + Oxygen <=> Glycine + Formaldehyde + Hydrogen peroxide (R00610, EC 1.5.3.1). Catalysed by sarcosine oxidase, subunit beta: V568_101959; sarcosine oxidase, subunit delta: V568_101957; sarcosine oxidase, subunit gamma: V568_101954. Alternatively: Sarcosine + Tetrahydrofolate + Oxygen <=> Glycine + 5,10-Methylenetetrahydrofolate + Hydrogen peroxide (R12967, EC 1.5.3.24). Catalysed by sarcosine oxidase, subunit beta: V568_101959; sarcosine oxidase, subunit delta: V568_101957; sarcosine oxidase, subunit gamma: V568_101954.
4) Glycine <=> L-Serine. 5,10-Methylenetetrahydrofolate + Glycine + H2O <=> Tetrahydrofolate + L-Serine (R00945, EC 2.1.2.1). Catalysed by glycine hydroxymethyltransferase: V568_101359.
5) L-Serine <=> Pyruvate. L-Serine <=> Pyruvate + Ammonia (R00220, EC 4.3.1.17, 4.3.1.19). Catalysed by L-serine dehydratase: V568_100902; threonine dehydratase: V568_101045.

Methylcitrate cycle (module M00982, partly present):
1) Oxaloacetate + Propanoyl-CoA <=> 2-Methylcitrate. Reaction R00931.
2) 2-Methylcitrate <=> 2-Methyl-trans-aconitate. Reaction R11263.
3) 2-Methyl-trans-aconitate <=> (Z)-But-2-ene-1,2,3-tricarboxylate. Reaction R11264.
4) (Z)-But-2-ene-1,2,3-tricarboxylate <=> (2S,3R)-3-Hydroxybutane-1,2,3-tricarboxylate. (2S,3R)-3-Hydroxybutane-1,2,3-tricarboxylate <=> (Z)-But-2-ene-1,2,3-tricarboxylate + H2O (R04425, EC 4.2.1.99). Catalysed by aconitate hydratase A / 2-methylisocitrate dehydratase: V568_102109.
5) (2S,3R)-3-Hydroxybutane-1,2,3-tricarboxylate <=> Succinate. (2S,3R)-3-Hydroxybutane-1,2,3-tricarboxylate <=> Pyruvate + Succinate (R00409, EC 4.1.3.30). Catalysed by isocitrate/methylisocitrate lyase: V568_100451.
6) Succinate <=> Fumarate. Reaction R02164 (sdhA, V568_100165), as in step 8 of module M00009.
7) Fumarate <=> (S)-Malate. Reaction R01082 (fumC), as in step 9 of module M00009.
8) (S)-Malate <=> Oxaloacetate. Reaction R00342 (V568_100141), as in step 10 of module M00009.

Ornithine biosynthesis, glutamate => ornithine (module M00028, partly present):
1) L-Glutamate <=> N-Acetyl-L-glutamate. Acetyl-CoA + L-Glutamate <=> CoA + N-Acetyl-L-glutamate (R00259, EC 2.3.1.1). Catalysed by glutamate N-acetyltransferase / amino-acid N-acetyltransferase: argJ (V568_100128).
2) N-Acetyl-L-glutamate <=> N-Acetyl-L-glutamate 5-phosphate. ATP + N-Acetyl-L-glutamate <=> ADP + N-Acetyl-L-glutamate 5-phosphate (R02649, EC 2.7.2.8). Catalysed by acetylglutamate kinase: V568_200302.
3) N-Acetyl-L-glutamate 5-phosphate <=> N-Acetyl-L-glutamate 5-semialdehyde. Reaction R03443.
4) N-Acetyl-L-glutamate 5-semialdehyde <=> N-Acetylornithine. N-Acetylornithine + 2-Oxoglutarate <=> N-Acetyl-L-glutamate 5-semialdehyde + L-Glutamate (R02283, EC 2.6.1.11). Catalysed by acetylornithine/N-succinyldiaminopimelate aminotransferase: V568_101841.
5) N-Acetylornithine <=> L-Ornithine. N-Acetylornithine + L-Glutamate <=> L-Ornithine + N-Acetyl-L-glutamate (R02282, EC 2.3.1.35). Catalysed by glutamate N-acetyltransferase / amino-acid N-acetyltransferase: argJ.

Pyrimidine ribonucleotide biosynthesis, UMP => UDP/UTP,CDP/CTP (module M00052, partly present):
1) UMP <=> UDP. Reaction R00158.
2) UDP <=> UTP. ATP + UDP <=> ADP + UTP (R00156, EC 2.7.4.6). Catalysed by nucleoside-diphosphate kinase: ndk.
3) UTP <=> CTP. ATP + UTP + Ammonia <=> ADP + Orthophosphate + CTP (R00571, EC 6.3.4.2). Catalysed by CTP synthase: V568_100946. Alternatively: ATP + UTP + L-Glutamine + H2O <=> ADP + Orthophosphate + CTP + L-Glutamate (R00573, EC 6.3.4.2). Catalysed by CTP synthase: V568_100946.
4) CTP <=> CDP. ATP + CDP <=> ADP + CTP (R00570, EC 2.7.4.6). Catalysed by nucleoside-diphosphate kinase: ndk.

Glucuronate degradation, glucuronate => pyruvate + glyceraldehyde-3P (module M00061, partly present):
1) D-Glucuronate <=> D-Fructuronate. Reaction R01482.
2) D-Fructuronate <=> D-Mannonate. D-Mannonate + NAD+ <=> D-Fructuronate + NADH + H+ (R02454, EC 1.1.1.57). Catalysed by fructuronate reductase: V568_200540.
3) D-Mannonate <=> 2-Dehydro-3-deoxy-D-gluconate. D-Mannonate <=> 2-Dehydro-3-deoxy-D-gluconate + H2O (R05606, EC 4.2.1.8). Catalysed by mannonate dehydratase: V568_200536.
4) 2-Dehydro-3-deoxy-D-gluconate <=> 2-Dehydro-3-deoxy-6-phospho-D-gluconate. ATP + 2-Dehydro-3-deoxy-D-gluconate <=> ADP + 2-Dehydro-3-deoxy-6-phospho-D-gluconate (R01541, EC 2.7.1.45). Catalysed by 2-dehydro-3-deoxygluconokinase: V568_101255.
